L_lactis_fbc_delGLNS (behzadk/ParaGEM): Inorganic Ion Transport and Metabolism
Organism: an organism or community that the file does not name
17 reactions and 8 genes.
The model file names no subsystems; reactions are grouped by the subsystem or pathway that their identifiers have in BiGG, VMH, KEGG or MetaCyc, so a group may be only a fragment of its pathway.

1. Cadmium (+2) transport in via permease (no H+)
   Cadmium [periplasm] → Cadmium [cytosol]

2. Chloride transport out via proton antiport (2:1) (periplasm)
   H+ [cytosol] + 2 Chloride [periplasm] → 2 Chloride [cytosol] + H+ [periplasm]
   Genes: AAK05196_1 or AAK05762_1

3. Fe-enterobactin transport via ABC system (periplasm), EC 3.6.3.34
   ATP [cytosol] + H2O [cytosol] + Fe-enterobactin [periplasm] → ADP [cytosol] + Fe-enterobactin [cytosol] + H+ [cytosol] + Phosphate [cytosol]

4. Fe-enterobactin reduction (Fe(III)-unloading)
   2 Fe-enterobactin + Reduced FMN → 2 Enterochelin + 2 Fe2+ + FMN + 2 H+  (cytosol)

5. Enterochelin transport (secretion periplasm)
   Enterochelin [periplasm] + H+ [periplasm] → H+ [cytosol] + Enterochelin [extracellular space]

6. Potassium transport in via proton symport (periplasm)
   H+ [periplasm] + Potassium [periplasm] → H+ [cytosol] + Potassium [cytosol]
   Genes: AAK04721_1

7. Magnesium (Mg+2) transport in/out via proton antiport (periplasm)
   2 H+ [cytosol] + Magnesium [periplasm] ⇌ Magnesium [cytosol] + 2 H+ [periplasm]

8. Magnesium (Mg+2) ABC transporter (ubtake, periplasm), EC 3.6.3.2
   ATP [cytosol] + H2O [cytosol] + Magnesium [periplasm] → ADP [cytosol] + H+ [cytosol] + Magnesium [cytosol] + Phosphate [cytosol]
   Genes: AAK05355_1 or AAK05464_1 or AAK05717_1

9. Ammonia reversible transport (periplasm)
   Ammonium [periplasm] ⇌ Ammonium [cytosol]
   Genes: AAK05690_1 (can also be spontaneous)

10. Phosphate reversible transport via symport (periplasm)
   H+ [periplasm] + Phosphate [periplasm] ⇌ H+ [cytosol] + Phosphate [cytosol]

11. Salmochelin S4 Fe III transport via ABC system periplasm
   ATP [cytosol] + H2O [cytosol] + Salmochelin-S4-Fe-III [periplasm] → ADP [cytosol] + H+ [cytosol] + Phosphate [cytosol] + Salmochelin-S4-Fe-III [cytosol]

12. Salmochelin S4 Fe III reduction Fe III unloading
   Reduced FMN + 2 Salmochelin-S4-Fe-III → 2 Fe2+ + FMN + 2 H+ + 2 Salmochelin-S4  (cytosol)

13. Salmochelin S4 transport secretion periplasm
   H+ [periplasm] + Salmochelin-S4 [periplasm] → H+ [cytosol] + Salmochelin-S4 [extracellular space]

14. Cobalt (Co+2) ABC transporter (periplasm)
   ATP [cytosol] + Co2+ [cytosol] + H2O [cytosol] → ADP [cytosol] + H+ [cytosol] + Phosphate [cytosol] + Co2+ [periplasm]
   Genes: AAK06100_1

15. Cobalt II transport via ABC system periplasm I
   ATP [cytosol] + H2O [cytosol] + Co2+ [periplasm] → ADP [cytosol] + Co2+ [cytosol] + H+ [cytosol] + Phosphate [cytosol]

16. Nickle (Ni+2) ABC transporter (periplasm), EC 3.6.3.24
   ATP [cytosol] + H2O [cytosol] + Nickel [cytosol] → ADP [cytosol] + H+ [cytosol] + Phosphate [cytosol] + Nickel [periplasm]

17. Nickel transport via ABC system (uptake, periplasm), EC 3.6.3.24
   ATP [cytosol] + H2O [cytosol] + Nickel [periplasm] → ADP [cytosol] + H+ [cytosol] + Nickel [cytosol] + Phosphate [cytosol]
   Genes: AAK05355_1